AGORA2 Clostridium ramosum VPI 0427 DSM 1402: Terpenoid backbone biosynthesis
Organism: Clostridium ramosum VPI 0427 DSM 1402
13 reactions and 9 genes.

- Glyceraldehyde 3-phosphate + H+ + Pyruvate => CO2 + 1-deoxy-D-xylulose 5-phosphate in the cytosol. 1-deoxy-D-xylulose 5-phosphate synthase (EC 4.1.3.37), encoded by 445974.6.2186.peg or 445974.6.2388.peg. MetaNetX MNXR55306.
- 1-deoxy-D-xylulose 5-phosphate + H+ + NADPH <=> 2-C-methyl-D-erythritol 4-phosphate + NADP+ in the cytosol. 1-deoxy-D-xylulose reductoisomerase, reversible (EC 1.1.1.267), encoded by 445974.6.peg.2343. MetaNetX MNXR1818.
- 2-C-methyl-D-erythritol 4-phosphate + CTP + H+ => 4-(cytidine 5-diphospho)-2-C-methyl-D-erythritol + Diphosphate in the cytosol. 2-C-methyl-D-erythritol 4-phosphate cytidylyltransferase (EC 2.7.7.60), encoded by 445974.6.peg.740. MetaNetX MNXR69431.
- 4-(cytidine 5-diphospho)-2-C-methyl-D-erythritol + ATP => 2-phospho-4-(cytidine 5-diphospho)-2-C-methyl-D-erythritol + ADP + H+ in the cytosol. 4-(cytidine 5-diphospho)-2-C-methyl-D-erythritol kinase (EC 2.7.1.148), encoded by 445974.6.peg.456. MetaNetX MNXR1102.
- 2-phospho-4-(cytidine 5-diphospho)-2-C-methyl-D-erythritol => 2-C-methyl-D-erythritol 2,4-cyclodiphosphate + CMP in the cytosol. 2-C-methyl-D-erythritol 2,4-cyclodiphosphate synthase (EC 4.6.1.12), encoded by 445974.6.peg.1514. MetaNetX MNXR3474.
- 2-C-methyl-D-erythritol 2,4-cyclodiphosphate + NADH => 1-hydroxy-2-methyl-2-(E)-butenyl 4-diphosphate + H2O + NAD+ in the cytosol. 2C-methyl-D-erythritol 2,4 cyclodiphosphate dehydratase (EC 1.17.7.1), encoded by 445974.6.peg.1130. MetaNetX MNXR55700.
- 1-hydroxy-2-methyl-2-(E)-butenyl 4-diphosphate + H+ + NADH => Dimethylallyl diphosphate + H2O + NAD+ in the cytosol. 1-hydroxy-2-methyl-2-(E)-butenyl 4-diphosphate reductase (dmpp) (EC 1.17.1.2), encoded by 445974.6.peg.1126. MetaNetX MNXR68731.
- 1-hydroxy-2-methyl-2-(E)-butenyl 4-diphosphate + H+ + NADPH <=> Dimethylallyl diphosphate + H2O + NADP+ in the cytosol. 4-hydroxy-3-methylbut-2-enyl diphosphate reductase (NADP), reversible (EC 1.17.1.2), encoded by 445974.6.peg.1126. MetaNetX MNXR71767.
- 1-hydroxy-2-methyl-2-(E)-butenyl 4-diphosphate + H+ + NADH => H2O + Isopentenyl diphosphate + NAD+ in the cytosol. 1-hydroxy-2-methyl-2-(E)-butenyl 4-diphosphate reductase (ipdp) (EC 1.17.1.2), encoded by 445974.6.peg.1126. MetaNetX MNXR55660.
- 2-trans,6-trans,10-trans-geranylgeranyl diphosphate(3-) + Isopentenyl diphosphate => all-trans-Pentaprenyl diphosphate + Diphosphate in the cytosol. geranylgeranyltranstransferase (EC 2.5.1.81), encoded by 445974.6.peg.2671. MetaNetX MNXR71442.
- Isopentenyl diphosphate + all-trans-Pentaprenyl diphosphate => all-trans-Hexaprenyl diphosphate + Diphosphate in the cytosol. trans-pentaprenyltranstransferase (EC 2.5.1.90), encoded by 445974.6.peg.2671. MetaNetX MNXR74519.
- all-trans-Hexaprenyl diphosphate + Isopentenyl diphosphate => all-trans-Heptaprenyl diphosphate + Diphosphate in the cytosol. trans-hexaprenyltranstransferase (EC 2.5.1.30), encoded by 445974.6.peg.2671. MetaNetX MNXR69238.
- 1-hydroxy-2-methyl-2-(E)-butenyl 4-diphosphate + H+ + NADPH => H2O + Isopentenyl diphosphate + NADP+ in the cytosol. isopentenyl-diphosphateNAD(P)+ oxidoreductase (EC 1.17.1.2), encoded by 445974.6.peg.1126. MetaNetX MNXR57060.

Genes: 445974.6.peg.456, 445974.6.peg.1126, 445974.6.peg.2343, 445974.6.2186.peg, 445974.6.2388.peg, 445974.6.peg.2671, 445974.6.peg.1130, 445974.6.peg.1514, 445974.6.peg.740